One subsystem of 784.27 (emmamglass/PATHGENN), a genome-scale metabolic model of Orientia tsutsugamushi: 3 reactions and 3 genes.
The model file names no subsystems; reactions are grouped by the subsystem or pathway that their identifiers have in BiGG, VMH, KEGG or MetaCyc, so a group may be only a fragment of its pathway.
The model names genes by KEGG entries, such as ott:OTT_0044. These are probably homologs, not this organism's own genes.

1. 5-phosphoribose isomerase, EC 5.3.1.6
   ribose-5-phosphate ⇌ D-Ribulose5-phosphate  (cytosol)
   Genes: ott:OTT_0044

2. 2-Deoxy-D-Ribose-5-Phosphate Acetaldehyde-Lyase (D-Glyceraldehyde-3-Phosphate-Forming), EC 4.1.2.4
   deoxyribose-5-phosphate ⇌ Glyceraldehyde3-phosphate + Acetaldehyde  (cytosol)
   Genes: tid:Thein_0176

3. Phosphoglucomutase, EC 5.4.2.2, 5.4.2.7
   Ribose 1-phosphate ⇌ alpha-D-Ribose 5-phosphate  (cytosol)
   Genes: stur:STURON_00823

Subsystem: Pentose phosphate pathway